AGORA2 Salmonella enterica subsp enterica serovar Saintpaul str SARA23, a genome-scale metabolic model of Salmonella enterica subsp enterica serovar Saintpaul str SARA23: subsystems with one or two reactions

- (Hydroxymethylphenyl)succinyl-CoA + NAD+ <=> Benzoylsuccinyl-CoA + H+ + NADH in the cytosol. (3S)-3-Hydroxyacyl-CoA:NAD+ oxidoreductase, encoded by SESPA_RS20045 or SESPA_RS27090.
- 4-Methylmuconolactone <=> 3-Methylmuconolactone in the cytosol. 4-Carboxymethyl-4-methylbut-2-en-1,4-olide methylmutase, encoded by WP_000098736.1.
Subsystem: Toluene degradation

- 3-hydroxypropanoyl-CoA(4-) <=> H2O + acryloyl-CoA(4-) in the cytosol. 3-Hydroxypropionyl-CoA hydro-lyase, encoded by (SESPA_RS27090 or SESPA_RS20045) or (SESPA_RS17655 or WP_001069113.1).
Subsystem: Carbon fixation pathways in prokaryotes

- 8-[(1R,2R)-3-Oxo-2-{(Z)-pent-2-enyl}cyclopentyl]octanoate + NADP+ <=> 9(S),13(S)-12-Oxo-PDA + H+ + NADPH in the cytosol. 8-[(1R,2R)-3-oxo-2-{(Z)-pent-2-enyl}cyclopentyl]octanoate:NADP+ 4-oxidoreductase, encoded by WP_000814362.1.
Subsystem: alpha-Linolenic acid metabolism

- 2-Aminobut-2-enoate + H2O <=> 2-Oxobutanoate + Ammonium in the cytosol. 2-Aminobut-2-enoate aminohydrolase (spontaneous), encoded by SESPA_RS17985.
Subsystem: Glycine, serine and threonine metabolism

- (2-Aminoethyl)phosphonate + Pyruvate => L-alanine + Phosphonoacetaldehyde in the cytosol. 2 aminoethylphosphonate pyruvate transaminase (EC 2.6.1.37), encoded by SESPA_RS10995.
Subsystem: Phosphonate and phosphinate metabolism

- Biuret + H2O <=> Allophanate + Ammonium in the cytosol. biuret amidohydrolase, encoded by SESPA_RS24395 or WP_000114987.1.
- Biuret + H2O + H+ <=> CO2 + Ammonium + Urea in the cytosol. Biuret amidohydrolase, encoded by SESPA_RS24395 or WP_000114987.1.
Subsystem: Atrazine degradation

- Benzamide [extracellular space] <=> Benzamide [periplasm]. Benzamide diffusion extracellular to periplasm, no gene assigned.
Subsystem: Transport, extracellular

- cis-1,2-dihydroxycyclohexa-3,5-diene-1-carboxylate + NAD+ => Catechol + CO2 + H+ + NADH in the cytosol. 1,2-dihydrodihydroxybenzoate dehydrogenase (EC 1.3.1.25), encoded by WP_000145522.1.
- 4-Carboxy-2-hydroxymuconate semialdehyde + H2O <=> 4-Carboxy-2-oxo-4-pentenoate + Formate + H+ in the cytosol. 4-Carboxy-2-hydroxymuconate semialdehyde Hydrolase, encoded by WP_001098914.1 or SESPA_RS18330.
Subsystem: Benzoate degradation

- (3S)-Citryl-CoA <=> Acetyl-CoA + H+ + Oxaloacetate in the cytosol. (3S)-citryl-CoA oxaloacetate-lyase (acetyl-CoA-forming), encoded by SESPA_RS14235 or WP_000478660.1.
Subsystem: C5-branched dibasic acid metabolism

- 2 Ferrocytochrome C + Hydrogen peroxide + 2 H+ => 2 Ferricytochrome c + 2 H2O in the cytosol. Cytochrome c peroxidase (EC 1.11.1.5), encoded by WP_000724478.1.
- H2O + Diphosphate => H+ + 2 phosphate in the cytosol. Inorganic Diphosphatase (EC 3.6.1.1), encoded by (WP_000055079.1 or SESPA_RS08090) or WP_001231952.1.
Subsystem: Oxidative phosphorylation

- H2O + Isochorismate => 2,3-Dihydro-2,3-dihydroxybenzoate + Pyruvate in the cytosol. isochorismatase (EC 3.3.2.1), encoded by SESPA_RS11775 or WP_001007172.1.
- 2,3-Dihydro-2,3-dihydroxybenzoate + NAD+ <=> 2,3-Dihydroxybenzoate + H+ + NADH in the cytosol. 2,3-dihydro-2,3-dihydroxybenzoate dehydrogenase (EC 1.3.1.28), encoded by SESPA_RS11780.
Subsystem: Biosynthesis of siderophore group nonribosomal peptides

- 2,6-Dihydroxypseudooxynicotine + H2O <=> 2,6-Dihydroxypyridine + 4-Methylaminobutyrate + H+ in the cytosol. 2,6-dihydroxypseudooxynicotine hydrolase, encoded by SESPA_RS18330 or WP_001098914.1.
- 2,3-Dimethylmalate <=> Propionate + Pyruvate in the cytosol. 2,3-Dimethylmalate pyruvate-lyase, encoded by WP_000640013.1.
Subsystem: Nicotine degradation

- L-Glutamyl-tRNA(Glu) + H+ + NADPH => L-Glutamate 1-semialdehyde + NADP+ + tRNA (Glu) in the cytosol. glutamyl-tRNA reductase (EC 1.2.1.70), encoded by WP_000173208.1 or SESPA_RS17165.
- ATP + L-glutamate + tRNA (Glu) => AMP + L-Glutamyl-tRNA(Glu) + Diphosphate in the cytosol. Glutamyl-tRNA synthetase (EC 6.1.1.17), encoded by SESPA_RS20180.
Subsystem: tRNA Charging

- Mercury + NADP+ <=> H+ + Hg2+ + NADPH in the cytosol. Hg:NADP+ oxidoreductase, encoded by SESPA_RS18455.
Subsystem: Inorganic ion metabolism

- 2-Hydroxy-6-oxo-7-methylocta-2,4-dienoate + H2O <=> H+ + Isobutyrate, 2-Methylpropanoate + 2-Oxopent-4-enoate in the cytosol. 2-Hydroxy-6-oxo-7-methylocta-2,4-dienoate acylhydrolase, encoded by SESPA_RS18330 or WP_001098914.1.
- Acetate + H+ + 2-Oxopent-4-enoate <=> 2-Hydroxy-6-oxo-hept-2,4-dienoate + H2O in the cytosol. 2-hydroxymuconic semi-aldehyde (m-xylene), encoded by SESPA_RS18330 or WP_001098914.1.
Subsystem: Xylene degradation

- 5(S)-HPETE(1-) + 2 Reduced glutathione => 5(S)-HETE + Oxidized glutathione + H2O in the cytosol. Glutathione Peroxidase (EC 1.11.1.9), encoded by SESPA_RS15115 or WP_001181570.1.
Subsystem: Arachidonic acid metabolism

- Protein serine <=> [Protein]-D-serine in the cytosol. [Protein]-L-serine epimerase, encoded by SESPA_RS27795 or WP_000201805.1.
- ATP + Protein histidine => ADP + H+ + Protein N-pros-phosphohistidine in the cytosol. ATP:protein-L-histidine N(pi)-phosphotransferase, encoded by SESPA_RS19795 or SESPA_RS23605 or WP_000095689.1.
Subsystem: Histone phosphorylation

- cis-2-Methyl-5-isopropylhexa-2,5-dienal + H2O + NAD+ <=> cis-2-Methyl-5-isopropylhexa-2,5-dienoic acid + 2 H+ + NADH in the cytosol. cis-2-Methyl-5-isopropylhexa-2,5-dienal dehydrogenase, encoded by SESPA_RS25035 or WP_000799940.1 or WP_001289141.1.
- H2O + NAD+ + trans-2-Methyl-5-isopropylhexa-2,5-dienal <=> 2 H+ + NADH + trans-2-Methyl-5-isopropylhexa-2,5-dienoic acid in the cytosol. trans-2-Methyl-5-isopropylhexa-2,5-dienal dehydrogenase, encoded by WP_000799940.1 or WP_001289141.1 or SESPA_RS25035.
Subsystem: Limonene and pinene degradation

- N-methylputrescinium(2+) + O2 => 1-methylpyrrolinium + Hydrogen peroxide + Ammonium in the cytosol. N-Methylputrescine:Oxygen Oxidoreductase (Deaminating) (EC 1.4.3.6), encoded by WP_001094307.1.
Subsystem: Alkaloid synthesis

- 2-Methylnaphthalene + Fumarate => Naphthyl-2-methyl-succinic acid in the cytosol. Spore photoproduct lyase (EC 4.1.99.-), encoded by WP_001076978.1.
- Naphthyl-2-methyl-succinic acid + Succinyl-CoA <=> Naphthyl-2-methyl-succinyl-CoA + Succinate in the cytosol. Acetyl-CoA:acetoacetyl-CoA transferase, alpha subunit (EC 2.8.3.8) (EC 2.8.3.-), encoded by SESPA_RS15195 and SESPA_RS15195.
Subsystem: Naphthalene degradation

- Ornithine <=> D-ornithinium(1+) in the cytosol. Ornithine racemase, encoded by SESPA_RS20045 or SESPA_RS27090.
Subsystem: D-Arginine and D-ornithine metabolism

- ATP + CoA + H+ + oxalate(2-) <=> AMP + oxalyl-CoA + Diphosphate in the cytosol. Oxalate:CoA ligase (AMP-forming) (EC 6.2.1.8), encoded by SESPA_RS18360.
Subsystem: Oxalate metabolism

- (Z)-Phenylacetaldehyde oxime <=> Benzyl cyanide + H2O in the cytosol. (Z)-phenylacetaldehyde-oxime hydro-lyase, encoded by SESPA_RS07285 or SESPA_RS17280 or WP_000197908.1.
Subsystem: Cyanoamino acid metabolism

- H2O + Phosphonoacetaldehyde => Acetaldehyde + phosphate in the cytosol. phosphonoacetaldehyde hydrolase (EC 3.11.1.1), encoded by SESPA_RS11000 or WP_001521086.1.
Subsystem: Aminophosphonate metabolism

- H2O + pantetheine => cysteaminium + (R)-Pantothenate in the cytosol. (R)-Pantetheine Amidohydrolase (EC 3.5.1.92), encoded by WP_000368454.1 or SESPA_RS14955.
- N-[(R)-pantothenoyl]-L-cysteinate + ATP <=> N-((R)-4-Phosphopantothenoyl)-L-cysteine + ADP + H+ in the cytosol. ATP:Pantothenate 4-Phosphotransferase (EC 2.7.1.33), encoded by SESPA_RS27820.
Subsystem: CoA catabolism

- ATP + Lipoate <=> lipoyl-AMP(1-) + Diphosphate in the cytosol. RE1944 (EC 2.3.1.65), encoded by SESPA_RS08865 or SESPA_RS08870.
Subsystem: Lipoate metabolism

- H2O + 1-phosphatidyl-1D-myo-inositol 3-phosphate(3-) <=> 1-phosphatidyl-1D-myo-inositol(1-) + phosphate in the cytosol. RE3270C, encoded by WP_000106848.1.
Subsystem: Phosphatidylinositol phosphate metabolism

- H2O + Sedoheptulose 1,7-bisphosphate => phosphate + Sedoheptulose 7-phosphate in the cytosol. Sedoheptulose 1,7-bisphosphate 1-phosphohydrolase, encoded by SESPA_RS18560.
Subsystem: Carbon fixation in photosynthetic organisms

- S-Adenosyl-L-methionine + Phospholipid olefinic fatty acid <=> S-Adenosyl-L-homocysteine + H+ + Phospholipid methylene fatty acid in the cytosol. S-Adenosyl-L-methionine:unsaturated-phospholipid methyltransferase, encoded by SESPA_RS27030.
Subsystem: Isoquinoline alkaloid biosynthesis

- NAD+ + 5beta-cholestane-3alpha,7alpha,26-triol <=> H+ + NADH + 3alpha,7alpha-dihydroxy-5beta-cholestan-26-al in the cytosol. Alcohol Dehydrogenase Bile Acid Biosynthesis, encoded by WP_000864924.1 or SESPA_RS17035 or SESPA_RS16170 or WP_000152563.1 or SESPA_RS08430.
Subsystem: Bile acid synthesis